Organism: Bos taurus
Category: Metabolic

Reactions:
1. NADH + Dihydroxyacetone phosphate + Hydrogen Ion => NAD + Glycerol 3-phosphate; catalyst: Glycerol-3-phosphate dehydrogenase [NAD(+)], cytoplasmic (GPD1)
2. Palmitoleyl-CoA + Glycerol 3-phosphate => Coenzyme A + LPA(16:1(9Z)/0:0); catalyst: Dihydroxyacetone phosphate acyltransferase (GNPAT)
3. Transport: LPA(16:1(9Z)/0:0) [Mitochondrial Outer Membrane] => LPA(16:1(9Z)/0:0) [Endoplasmic Reticulum Membrane]
4. LPA(16:1(9Z)/0:0) + Oleoyl-CoA => Coenzyme A + PA(16:1(9Z)/18:1(9Z)); catalyst: 1-acyl-sn-glycerol-3-phosphate acyltransferase alpha (AGPAT1)
5. PA(16:1(9Z)/18:1(9Z)) + Water => DG(16:1(9Z)/18:1(9Z)/0:0) + Phosphate; catalyst: Lipin 1 (LPIN1)
6. DG(16:1(9Z)/18:1(9Z)/0:0) + Docosanoyl-CoA => Coenzyme A + TG(16:1(9Z)/18:1(9Z)/22:0); catalyst: Diacylglycerol O-acyltransferase 1 (DGAT1)

Linked pathways:
Glycolysis via Dihydroxyacetone phosphate

Proteins:
Glycerol-3-phosphate dehydrogenase [NAD(+)], cytoplasmic (GPD1, Q5EA88); Dihydroxyacetone phosphate acyltransferase (GNPAT, A4IF87); Lipin 1 (LPIN1, E1BPE8); Diacylglycerol O-acyltransferase 1 (DGAT1, Q8MK44); 1-acyl-sn-glycerol-3-phosphate acyltransferase alpha (AGPAT1, Q95JH2)

Metabolites:
Coenzyme A; DG(16:1(9Z)/18:1(9Z)/0:0); Dihydroxyacetone phosphate; Docosanoyl-CoA; Glycerol 3-phosphate; Hydrogen Ion; LPA(16:1(9Z)/0:0); NAD; NADH; Oleoyl-CoA; PA(16:1(9Z)/18:1(9Z)); Palmitoleyl-CoA; Phosphate; TG(16:1(9Z)/18:1(9Z)/22:0); Water

Summary:
A triglyceride (TG, triacylglycerol, TAG, or triacylglyceride) is an ester derived from glycerol and three fatty acids. Triglycerides are the main constituents of body fat in humans and other animals, as well as vegetable fat. They are also present in the blood to enable the bidirectional transference of adipose fat and blood glucose from the liver, and are a major component of human skin oils (Wikipedia). De novo biosynthesis of triglycerides is also known as the phosphatidic acid pathway, and it is mainly associated with the liver and adipose tissue. All membrane-localized enzymes are coloured dark green in the image. First, dihydroxyacetone phosphate (or glycerone phosphate) from glycolysis is used by the cytosolic enzyme glycerol-3-phosphate dehydrogenase [NAD(+)] to synthesize sn-glycerol 3-phosphate. Second, the mitochondrial outer membrane enzyme glycerol-3-phosphate acyltransferase esterifies an acyl-group to the sn-1 position of sn-glycerol 3-phosphate to form 1-acyl-sn-glycerol 3-phosphate (lysophosphatidic acid or LPA). The next three steps are localized to the endoplasmic reticulum membrane. The enzyme 1-acyl-sn-glycerol-3-phosphate acyltransferase converts LPA into phosphatidic acid (1,2-diacyl-sn-glycerol 3-phosphate) by esterifying an acyl-group to the sn-2 position of the glycerol backbone. Next, magnesium-dependent phosphatidate phosphatase catalyzes the conversion of phosphatidic acid into diacylglycerol. Last, the enzyme diacylglycerol O-acyltransferase synthesizes triacylglycerol from diacylglycerol and a fatty acyl-CoA.

Pathway: De Novo Triacylglycerol Biosynthesis TG(16:1(9Z)/18:1(9Z)/22:0) (SMP0074307, PW075323)